One subsystem of UTI89 (PaulineGHG/aucomana), a genome-scale metabolic model of an organism or community that the file does not name: 3 reactions and 5 genes.

- β-nicotinate D-ribonucleotide + 5-methoxybenzimidazole => 5-methoxybenzimidazole ribotide phosphate + nicotinate + H+ in the cytosol. CobT, subunit of dimethylbenzimidazole phosphoribosyltransferase, encoded by (UTI89_C2229) or (UTI89_C1249) or (UTI89_C1248).
- 5-methoxybenzimidazole ribotide phosphate + adenosylcobinamide-GDP => Coα-[α-(5-methoxybenzimidazolyl)]-Coβ-adenosylcobamide 5'-phosphate + GMP + H+ in the cytosol. cobalamin 5'-phosphate synthase / cobalamin synthase, encoded by UTI89_C2230.
- Coα-[α-(5-methoxybenzimidazolyl)]-Coβ-adenosylcobamide 5'-phosphate + H2O => Coα-[α-(5-methoxybenzimidazolyl)]-Coβ-adenosylcobamide + phosphate in the cytosol. alpha-ribazole-5'-phosphate phosphatase, encoded by UTI89_C0641.

Subsystem: 5-methoxybenzimidazolyl adenosylcobamide biosynthesis from adenosylcobinamide-GDP